Aminosugar metabolism in Aeromonas hydrophila ML09 119
Subsystem of AGORA2 Aeromonas hydrophila ML09 119, a genome-scale metabolic model of Aeromonas hydrophila ML09 119, version 2.01. It holds 19 reactions and 31 genes.

1. Hexosaminidase (AHEXASE3), EC 3.2.1.52
   N,N-diacetylchitobiose + H2O <-> 2 N-acetyl-D-glucosamine  (cytosol)
   Genes: WP_016351561.1 or AHML_RS08495
   MetaNetX MNXR5635

2. ATP:N-acetyl-D-glucosamine 1-phosphotransferase (ACGAMPT)
   N-acetyl-D-glucosamine + ATP <-> N-Acetyl-D-glucosamine 1-phosphate + ADP + H+  (cytosol)
   Genes: AHML_RS00210 or WP_016348900.1

3. Phosphoacetylglucosamine Mutase (ACGAMPM), EC 5.4.2.3
   N-acetyl-D-glucosamine 6-phosphate(2-) <-> N-Acetyl-D-glucosamine 1-phosphate  (cytosol)
   Genes: WP_016351988.1 or AHML_RS19490
   MetaNetX MNXR95250

4. UDP-N-Acetylglucosamine Diphosphorylase (UAGDP), EC 2.7.7.23
   N-Acetyl-D-glucosamine 1-phosphate + H+ + UTP -> Diphosphate + UDP-N-acetyl-alpha-D-glucosamine(2-)  (cytosol)
   Genes: 1288394.3.4508_5_4.peg
   MetaNetX MNXR105033

5. UDP-N-Acetylglucosamine 4-Epimerase (UAG4E), EC 5.1.3.7
   UDP-N-acetyl-alpha-D-glucosamine(2-) <-> UDP-N-acetyl-D-galactosamine(2-)  (cytosol)
   Genes: AHML_RS05975 or AHML_RS21800
   MetaNetX MNXR55978

6. UDP-N-acetylglucosamine acyltransferase (UAGAAT), EC 2.3.1.129
   (R)-3-Hydroxytetradecanoyl-[acyl-carrier protein] + UDP-N-acetyl-alpha-D-glucosamine(2-) <-> acyl carrier protein + UDP-3-O-(3-hydroxytetradecanoyl)-N-acetylglucosamine  (cytosol)
   Genes: WP_041213776.1 or AHML_RS06335
   MetaNetX MNXR38095

7. UDP-N-acetylglucosamine 1-carboxyvinyltransferase (EC 2.5.1.7) (UAGCVT_r)
   Phosphoenolpyruvate + UDP-N-acetyl-alpha-D-glucosamine(2-) <-> phosphate + UDP-N-acetyl-3-O-(1-carboxyvinyl)-D-glucosamine  (cytosol)
   Genes: WP_016352204.1 or AHML_RS20960
   MetaNetX MNXR55980

8. CDPglucose 4,6-hydro-lyase (CDPGHL), EC 4.2.1.45
   CDPglucose -> CDP-4-dehydro-6-deoxy-D-glucose + H2O  (cytosol)
   Genes: WP_016349146.1 or AHML_RS01920
   MetaNetX MNXR15051

9. UDPglucosamine 4-epimerase (G4E)
   UDP-glucosamine <-> UDP-galactosamine  (cytosol)
   Genes: AHML_RS21800 or AHML_RS05975

10. Hexokinase (D-Glucosamine:ATP) (HEX10), EC 2.7.1.1, 2.7.1.8
   ATP + D-Glucosamine -> ADP + D-Glucosamine 6-phosphate + H+  (cytosol)
   Genes: AHML_RS18160
   Rhea 10951; KEGG R01961; MetaNetX MNXR100613

11. Glucosamine-6-Phosphate Deaminase (G6PDA), EC 3.5.99.6
   D-Glucosamine 6-phosphate + H2O -> D-Fructose 6-phosphate + Ammonium  (cytosol)
   Genes: WP_016350211.1 or AHML_RS08485
   Rhea 12175; KEGG R00765; MetaNetX MNXR99905

12. Glutamine-Fructose-6-Phosphate Transaminase (GF6PTA), EC 2.6.1.16
   D-Fructose 6-phosphate + L-glutamine -> D-Glucosamine 6-phosphate + L-glutamate  (cytosol)
   Genes: 1288394.3.4502.peg
   MetaNetX MNXR100107

13. N-Acetylneuraminate 9-Phosphate Pyruvate-Lyase (Pyruvate-Phosphorylating) (ACNAM9PL), EC 2.5.1.57
   N-acetyl-D-mannosamine 6-phosphate(2-) + H2O + Phosphoenolpyruvate -> N-Acetylneuraminate 9-phosphate + phosphate  (cytosol)
   Genes: WP_011706910.1
   MetaNetX MNXR95288

14. N-acetylneuraminate synthase (ACNAMS), EC 2.5.1.56, 4.1.3.19
   N-acetyl-D-mannosamine + H2O + Phosphoenolpyruvate -> N-acetylneuraminate + phosphate  (cytosol)
   Genes: AHML_RS09410 or WP_011706910.1
   MetaNetX MNXR26433

15. N-Acetylneuraminate lyase (ACNML), EC 4.1.3.3
   N-acetylneuraminate -> N-acetyl-D-mannosamine + Pyruvate  (cytosol)
   Genes: (AHML_RS07160 or WP_016350010.1) or (WP_016350010.1 or AHML_RS07160)
   Rhea 23299; KEGG R01811; MetaNetX MNXR95296

16. N-Acetyl-D-Mannosamine Kinase (AMANK), EC 2.7.1.60
   N-acetyl-D-mannosamine + ATP -> N-acetyl-D-mannosamine 6-phosphate(2-) + ADP + H+  (cytosol)
   Genes: AHML_RS07175 or WP_016350013.1
   Rhea 25256; KEGG R02705; MetaNetX MNXR95805

17. N-acetylmannosamine 6-phosphate epimerase (AMANAPEr), EC 5.1.3.9
   N-acetyl-D-mannosamine 6-phosphate(2-) <-> N-acetyl-D-glucosamine 6-phosphate(2-)  (cytosol)
   Genes: AHML_RS07170 or WP_041218476.1
   MetaNetX MNXR81674

18. N-Acetylglucosamine-6-Phosphate Deacetylase (AGDC), EC 3.5.1.25
   N-acetyl-D-glucosamine 6-phosphate(2-) + H2O -> Acetate + D-Glucosamine 6-phosphate  (cytosol)
   Genes: AHML_RS08480 or WP_016350210.1 or WP_016349525.1
   Rhea 22939; KEGG R02059; MetaNetX MNXR95528

19. CMP Sialic Acid Synthase (CMPSAS), EC 2.7.7.43
   N-acetylneuraminate + CTP -> CMP-N-acetyl-beta-neuraminate(2-) + Diphosphate  (cytosol)
   Genes: AHML_RS22585
   MetaNetX MNXR68555

Genes: WP_016351988.1, AHML_RS19490, AHML_RS00210, WP_016348900.1, WP_011706910.1, AHML_RS09410, AHML_RS07160, WP_016350010.1, AHML_RS08480, WP_016350210.1, WP_016349525.1, WP_016351561.1, AHML_RS08495, AHML_RS07170, WP_041218476.1, AHML_RS07175, WP_016350013.1, WP_016349146.1, AHML_RS01920, AHML_RS22585, AHML_RS21800, AHML_RS05975, WP_016350211.1, AHML_RS08485, 1288394.3.4502.peg, AHML_RS18160, WP_041213776.1, AHML_RS06335, WP_016352204.1, AHML_RS20960, 1288394.3.4508_5_4.peg